One subsystem of AGORA2 Escherichia coli KTE39, a genome-scale metabolic model of Escherichia coli KTE39, version 2.01: 3 reactions and 2 genes.

reaction | equation | compartment | EC | gene rule | PMID
3-oxoadipyl-CoA thiolase | CoA + 3-Oxoadipyl-CoA -> Acetyl-CoA + Succinyl-CoA | cytosol | 2.3.1.174 | - | -
1,2-dihydrodihydroxybenzoate dehydrogenase | cis-1,2-dihydroxycyclohexa-3,5-diene-1-carboxylate + NAD+ -> Catechol + CO2 + H+ + NADH | cytosol | 1.3.1.25 | WP_000347672.1 | -
benzoylformate carboxy-lyase | Benzoylformate + H+ <-> Benzaldehyde + CO2 | cytosol | - | WG9_RS0125490 | -

Subsystem: Benzoate degradation